One subsystem of Path2Models BMID000000141667, a genome-scale metabolic model of Dickeya dadantii (strain Ech586): 6 reactions and 20 genes.
The model assigns no subsystems; reactions are grouped by the KEGG pathway of their KEGG reaction, so a group may be only a fragment of its pathway. Arrows are two-way because the pipeline did not curate directions.

1. R03898, EC 4.2.1.35
   H2O + citraconate(2-) <=> D-erythro-3-methylmalate(2-)  (intracellular)
   Genes: Dd586_3549 or Dd586_3550

2. (2R,3S)-3-methylmalate:NAD+ oxidoreductase, EC 1.1.1.85, 1.1.1.n5
   NADH(2-) + CO(2) + 2-oxobutanoate <=> D-erythro-3-methylmalate(2-) + NAD(+)  (intracellular)
   Genes: Dd586_3548

3. (R)-2-Methylmalate hydro-lyase, EC 4.2.1.35
   H2O + citraconate(2-) <=> D-citramalate(2-)  (intracellular)
   Genes: Dd586_3549 or Dd586_3550

4. pyruvate:pyruvate acetaldehydetransferase (decarboxylating), EC 2.2.1.6, 4.1.3.18
   H(+) + 2 pyruvate <=> CO(2) + 2-acetyllactate  (intracellular)
   Genes: Dd586_0625 or Dd586_3544 or Dd586_3545 or Dd586_3559 or Dd586_3560 or Dd586_3917 or Dd586_3918 or MetaCyc_GHDW_649_MONOMER or MetaCyc_GHDW_3625_MONOMER or MetaCyc_GHDW_3639_MONOMER or MetaCyc_GHDW_4008_MONOMER or MetaCyc_GHDW_4009_MONOMER or MetaCyc_GHDW_3624_MONOMER

5. 2-Acetolactate carboxy-lyase, EC 4.1.1.5
   H(+) + 2-acetyllactate <=> CO(2) + (R)-acetoin  (intracellular)
   Genes: Dd586_0624 or MetaCyc_GHDW_648_MONOMER

6. Itaconate:CoA ligase (ADP-forming), EC 6.2.1.5
   CoA + itaconate(2-) + ATP <=> itaconyl-CoA(5-) + ADP + phosphate  (intracellular)
   Genes: Dd586_1189 or Dd586_1190

Genes: Dd586_3549, Dd586_3550, Dd586_3548, Dd586_0625, Dd586_3544, Dd586_3545, Dd586_3559, Dd586_3560, Dd586_3917, Dd586_3918, MetaCyc_GHDW_649_MONOMER, MetaCyc_GHDW_3625_MONOMER, MetaCyc_GHDW_3639_MONOMER, MetaCyc_GHDW_4008_MONOMER, MetaCyc_GHDW_4009_MONOMER, MetaCyc_GHDW_3624_MONOMER, Dd586_0624, MetaCyc_GHDW_648_MONOMER, Dd586_1189, Dd586_1190

Subsystem: C5-Branched dibasic acid metabolism